A KEGG organism pathway
Organism: Brachybacterium sp. GU-2 (Prokaryotes > Bacteria > Actinomycetota > Brachybacterium)
Projected from a reference pathway through KEGG orthologs, so not all of it need apply to this organism.

Reaction sequence 1:
(1) L-Glutamate => N-Acetyl-L-glutamate. Acetyl-CoA + L-Glutamate <=> CoA + N-Acetyl-L-glutamate (R00259, EC 2.3.1.1). Catalysed by amino-acid N-acetyltransferase: RBL05_04095; glutamate N-acetyltransferase / amino-acid N-acetyltransferase: argJ (RBL05_09605).
(2) N-Acetyl-L-glutamate => N-Acetyl-L-glutamate 5-phosphate. ATP + N-Acetyl-L-glutamate <=> ADP + N-Acetyl-L-glutamate 5-phosphate (R02649, EC 2.7.2.8). Catalysed by acetylglutamate kinase: argB (RBL05_09600).
(3) N-Acetyl-L-glutamate 5-phosphate => N-Acetyl-L-glutamate 5-semialdehyde. N-Acetyl-L-glutamate 5-semialdehyde + Orthophosphate + NADP+ <=> N-Acetyl-L-glutamate 5-phosphate + NADPH + H+ (R03443, EC 1.2.1.38). Catalysed by N-acetyl-gamma-glutamyl-phosphate reductase: argC (RBL05_09610).
(4) N-Acetyl-L-glutamate 5-semialdehyde => N-Acetylornithine. N-Acetylornithine + 2-Oxoglutarate <=> N-Acetyl-L-glutamate 5-semialdehyde + L-Glutamate (R02283, EC 2.6.1.11). Catalysed by acetylornithine/N-succinyldiaminopimelate aminotransferase: RBL05_09595.
(5) N-Acetylornithine <=> L-Ornithine. N-Acetylornithine + L-Glutamate <=> L-Ornithine + N-Acetyl-L-glutamate (R02282, EC 2.3.1.35). Catalysed by glutamate N-acetyltransferase / amino-acid N-acetyltransferase: argJ.

Reaction sequence 2:
(1) Carbamoyl phosphate + L-Ornithine => L-Citrulline. Carbamoyl phosphate + L-Ornithine <=> Orthophosphate + L-Citrulline (R01398, EC 2.1.3.3). Catalysed by ornithine carbamoyltransferase: argF (RBL05_09590).
(2) L-Citrulline + L-Aspartate => N-(L-Arginino)succinate. ATP + L-Citrulline + L-Aspartate <=> AMP + Diphosphate + N-(L-Arginino)succinate (R01954, EC 6.3.4.5). Catalysed by argininosuccinate synthase: RBL05_09580.
(3) N-(L-Arginino)succinate => L-Arginine + Fumarate. N-(L-Arginino)succinate <=> Fumarate + L-Arginine (R01086, EC 4.3.2.1). Catalysed by argininosuccinate lyase: argH (RBL05_09575).

Reaction sequence 3 (genes listed for only part of it):
(1) Ammonia => L-Glutamine. ATP + L-Glutamate + Ammonia <=> ADP + Orthophosphate + L-Glutamine (R00253, EC 6.3.1.2). Catalysed by glutamine synthetase: glnA (RBL05_06745), RBL05_06790.
(2) L-Glutamine => Carbamoyl phosphate. 2 ATP + L-Glutamine + HCO3- + H2O <=> 2 ADP + Orthophosphate + L-Glutamate + Carbamoyl phosphate (R00575, EC 6.3.5.5). Catalysed by carbamoyl-phosphate synthase large subunit: carB (RBL05_05625); carbamoyl-phosphate synthase small subunit: carA (RBL05_05620).
(3) Carbamoyl phosphate => L-Citrulline. Reaction R01398 (argF), as in step 1 of reaction sequence 2.
(4) L-Citrulline => N-(L-Arginino)succinate. Reaction R01954 (RBL05_09580), as in step 2 of reaction sequence 2.
(5) N-(L-Arginino)succinate => L-Arginine. Reaction R01086 (argH), as in step 3 of reaction sequence 2.
(6) L-Arginine => CO2 + Ammonia. Reaction R13308. No gene is listed for this step.

Further reactions:
  L-Glutamate <=> Ammonia. L-Glutamate + NADP+ + H2O <=> 2-Oxoglutarate + Ammonia + NADPH + H+ (R00248, EC 1.4.1.4). Catalysed by glutamate dehydrogenase (NADP+): gdhA (RBL05_14275).
  L-Glutamine => Ammonia. L-Glutamine + H2O <=> L-Glutamate + Ammonia (R00256, EC 3.5.1.2, 6.3.5.5). Catalysed by glutaminase: glsA (RBL05_00930); carbamoyl-phosphate synthase large subunit: carB; carbamoyl-phosphate synthase small subunit: carA; phosphoribosylformylglycinamidine synthase subunit PurQ / glutaminase: purQ (RBL05_10405).
  Urea => Ammonia + HCO3-. Urea + 2 H2O <=> HCO3- + 2 Ammonia (R13420, EC 3.5.1.5). Catalysed by urease subunit alpha: RBL05_00595; urease subunit beta: RBL05_00590; urease subunit gamma: RBL05_00585.
  2-Oxoglutarate => L-Glutamate. L-Alanine + 2-Oxoglutarate <=> Pyruvate + L-Glutamate (R00258, EC 2.6.1.2). Catalysed by alanine-synthesizing transaminase: RBL05_01235.
  2-Oxoglutarate => L-Glutamate. L-Aspartate + 2-Oxoglutarate <=> Oxaloacetate + L-Glutamate (R00355, EC 2.6.1.1). Catalysed by aspartate aminotransferase: RBL05_10725.

Name of this pathway: Arginine biosynthesis - Brachybacterium sp. GU-2
KEGG pathway brac00220
Class: Metabolism > Amino acid metabolism

Modules complete in this genome:
  Ornithine biosynthesis, glutamate => ornithine (M00028)
  Arginine biosynthesis, ornithine => arginine (M00844)
